One subsystem of Lactobacillus paracasei strain KL1 (Tjmoutinho/Lactobacillus), a genome-scale metabolic model of Lacticaseibacillus paracasei: 15 reactions and 15 genes.
The model file names no subsystems; reactions are grouped by the subsystem or pathway that their identifiers have in BiGG, VMH, KEGG or MetaCyc, so a group may be only a fragment of its pathway.

1. 5-Amino-2-oxopentanoate:2-oxoglutarate aminotransferase, EC 2.6.1.9
   2-Oxoglutarate + L-histidinol-phosphate ⇌ L-Glutamate + imidazole acetol-phosphate  (cytosol)
   Genes: 1597_._28_._peg_._1007 or 1597_._28_._peg_._997

2. N-Formyl-L-glutamate amidohydrolase, EC 3.5.1.68
   H2O + N-Formyl-L-glutamate ⇌ L-Glutamate + Formate  (cytosol)
   Genes: 1597_._28_._peg_._881

3. N-Formimino-L-glutamate formiminohydrolase, EC 3.5.3.8
   L-Glutamate + Formamide → H2O + N-Formimino-L-glutamate  (cytosol)
   Genes: 1597_._28_._peg_._685

4. 5-Formiminotetrahydrofolate:L-glutamate N-formiminotransferase, EC 2.1.2.5
   L-Glutamate + 5-Formiminotetrahydrofolate ⇌ Tetrahydrofolate + N-Formimino-L-glutamate  (cytosol)
   Genes: 1597_._28_._peg_._806

5. N-Formyl-L-aspartate amidohydrolase, EC 3.5.1.15, 3.5.1.8
   H2O + N-Formyl-L-aspartate ⇌ L-Aspartate + Formate  (cytosol)
   Genes: 1597_._28_._peg_._2599

6. 1-(5-phospho-D-ribosyl)-ATP:diphosphate phospho-alpha-D-ribosyl-transferase, EC 2.4.2.17
   ATP + PRPP → PPi + H+ + Phosphoribosyl-ATP  (cytosol)
   Genes: 1597_._28_._peg_._998

7. Phosphoribosyl-ATP pyrophosphohydrolase, EC 3.6.1.31
   H2O + Phosphoribosyl-ATP → PPi + 2 H+ + Phosphoribosyl-AMP  (cytosol)
   Genes: 1597_._28_._peg_._1005 and 1597_._28_._peg_._1006

8. 1-(5-phospho-D-ribosyl)-AMP 1,6-hydrolase, EC 3.5.4.19
   H2O + Phosphoribosyl-AMP ⇌ phosphoribosylformiminoaicar-phosphate  (cytosol)
   Genes: 1597_._28_._peg_._1005 and 1597_._28_._peg_._1006

9. N-(5'-Phospho-D-ribosylformimino)-5-amino-1- (5''-phospho-D-ribosyl)-4-imidazolecarboxamide ketol-isomerase, EC 5.3.1.16
   H+ + phosphoribosylformiminoaicar-phosphate ⇌ phosphoribulosylformimino-AICAR-phosphate  (cytosol)
   Genes: 1597_._28_._peg_._1003

10. Imidazole-glycerol-3-phosphate synthase, EC 2.4.2.-, 4.1.3.-, 4.3.2.10
   L-Glutamine + phosphoribulosylformimino-AICAR-phosphate → L-Glutamate + 2 H+ + D-erythro-imidazol-glycerol-phosphate + AICAR  (cytosol)
   Genes: 1597_._28_._peg_._1004

11. D-erythro-1-(Imidazol-4-yl)glycerol 3-phosphate hydro-lyase, EC 4.2.1.19
   D-erythro-imidazol-glycerol-phosphate → H2O + imidazole acetol-phosphate  (cytosol)
   Genes: 1597_._28_._peg_._1001

12. L-Histidinol-phosphate phosphohydrolase, EC 3.1.3.15
   H2O + L-histidinol-phosphate → Phosphate + L-Histidinol  (cytosol)
   Genes: 1597_._28_._peg_._1228

13. L-Histidinol:NAD+ oxidoreductase, EC 1.1.1.23
   NAD + L-Histidinol ⇌ NADH + H+ + L-Histidinal  (cytosol)
   Genes: 1597_._28_._peg_._1000 or 1597_._28_._peg_._1000

14. L-Histidinal:NAD+ oxidoreductase, EC 1.1.1.23
   H2O + NAD + L-Histidinal → NADH + 2 H+ + L-Histidine  (cytosol)
   Genes: 1597_._28_._peg_._1000 or 1597_._28_._peg_._1000

15. beta-Alanyl-N(pai)-methyl-L-histidine hydrolase, EC 3.4.13.20, 3.4.13.5
   H2O + Anserine ⇌ beta-Alanine + 1-Methylhistidine  (cytosol)
   Genes: 1597_._28_._peg_._1647

Genes: 1597_._28_._peg_._1007, 1597_._28_._peg_._997, 1597_._28_._peg_._998, 1597_._28_._peg_._1228, 1597_._28_._peg_._1000, 1597_._28_._peg_._881, 1597_._28_._peg_._1005, 1597_._28_._peg_._1006, 1597_._28_._peg_._1647, 1597_._28_._peg_._1003, 1597_._28_._peg_._2599, 1597_._28_._peg_._1004, 1597_._28_._peg_._685, 1597_._28_._peg_._1001, 1597_._28_._peg_._806

Subsystem: Histidine metabolism